Sulfur cycle - Pseudoleptotrichia goodfellowii
KEGG pathway lgo01320
Organism: Pseudoleptotrichia goodfellowii (Prokaryotes > Bacteria > Fusobacteriota > Pseudoleptotrichia)
Projected from a reference pathway through KEGG orthologs, so not all of it need apply to this organism.
Class: Pathway map

[Reactions]
Hydrogen sulfide => L-Cysteine. O-Acetyl-L-serine + Hydrogen sulfide <=> L-Cysteine + Acetate (R00897, EC 2.5.1.47). Catalysed by cysteine synthase: JCM16774_0093.

[Modules complete in this genome]
Cysteine biosynthesis, serine => cysteine (M00021)
